ecModel_batch (SysBioChalmers/EnzymeConstrained_humanModels): Heme degradation
Organism: Homo sapiens
5 reactions and 2 genes.

- 5 H+ + heme + 3 NADPH + 3 O2 → pmet_HOXG in the cytosol. Heme Oxygenase 1 (arm), encoded by HMOX1 or HMOX2.
- pmet_HOXG [cytosol] + 0.0047646 prot_P09601 [extracellular] → biliverdin [cytosol] + CO [cytosol] + Fe2+ [cytosol] + 3 H2O [cytosol] + 3 NADP+ [cytosol]. Heme Oxygenase 1 (No1), encoded by HMOX1.
- pmet_HOXG [cytosol] + 0.0047646 prot_P30519 [extracellular] → biliverdin [cytosol] + CO [cytosol] + Fe2+ [cytosol] + 3 H2O [cytosol] + 3 NADP+ [cytosol]. Heme Oxygenase 1 (No2), encoded by HMOX2.
- bilirubin + UDP-glucuronate → bilirubin-monoglucuronoside + UDP in the cytosol. UDP-Glucuronosyltransferase 1-10 Precursor, Cytosol, no gene assigned.
- bilirubin-monoglucuronoside + UDP → bilirubin + UDP-glucuronate in the cytosol. UDP-Glucuronosyltransferase 1-10 Precursor, Cytosol (reversible), no gene assigned.